anaerobic energy metabolism (invertebrates, cytosol) in Phaeodactylum tricornutum
Subsystem of 16bestgem Phaeodactylum tricornutum, a genome-scale metabolic model of Phaeodactylum tricornutum. It holds 7 reactions and 29 genes.

- 2-oxoglutarate + L-alanine ⇌ L-glutamate + pyruvate in the cytosol. L-Alanine:2-oxoglutarate aminotransferase, encoded by (PHATRDRAFT_bd475 and PHATRDRAFT_34010) or (PHATRDRAFT_34010) or (PHATRDRAFT_bd475).
- L-aspartate + 2-oxoglutarate ⇌ oxaloacetate + L-glutamate in the cytosol. aspartate transaminase, encoded by (PHATRDRAFT_bd870) or (PHATRDRAFT_23059) or (PHATRDRAFT_23871) or (PHATRDRAFT_3267 and PHATRDRAFT_43288) or (PHATRDRAFT_23871 and PHATRDRAFT_23059) or (PHATRDRAFT_22909) or (PHATR_10418) or (PHATRDRAFT_43315).
- oxaloacetate + GTP ⇌ CO2 + phosphoenolpyruvate + GDP in the cytosol. GTP:oxaloacetate carboxy-lyase (transphosphorylating), encoded by (PHATRDRAFT_55018) or (PHATRDRAFT_19647) or (PHATRDRAFT_27976 and PHATRDRAFT_51136).
- H+ + phosphoenolpyruvate + ADP → pyruvate + ATP in the cytosol. pyruvate kinase 1, encoded by (PHATRDRAFT_45997 and PHATRDRAFT_56445 and PHATRDRAFT_27502 and PHATRDRAFT_49098) or (PHATR_33214) or (PHATRDRAFT_56172) or (PHATRDRAFT_22404) or (PHATRDRAFT_49002 and PHATRDRAFT_56172) or (PHATRDRAFT_37459 and PHATRDRAFT_44799) or (PHATRDRAFT_49002) or (PHATRDRAFT_45997 and PHATRDRAFT_56445 and PHATRDRAFT_27502) or (PHATRDRAFT_49098).
- oxaloacetate + ITP ⇌ phosphoenolpyruvate + CO2 + IDP in the cytosol. ITP:oxaloacetate carboxy-lyase (transphosphorylating), encoded by (PHATRDRAFT_55018) or (PHATRDRAFT_19647) or (PHATRDRAFT_27976 and PHATRDRAFT_51136).
- (S)-malate + NAD+ ⇌ oxaloacetate + NADH + H+ in the cytosol. (S)-malate:NAD+ oxidoreductase, encoded by (PHATRDRAFT_51297) or (PHATRDRAFT_48376) or (PHATR_18585) or (PHATRDRAFT_54834).
- L-alanine ⇌ D-alanine in the cytosol. alanine racemase, encoded by PHATRDRAFT_47025.